De Novo Triacylglycerol Biosynthesis TG(18:1(11Z)/20:0/20:2(11Z,14Z)) (SMP0090244, PW091264)

Organism: Rattus norvegicus
Category: Metabolic

Description
A triglyceride (TG, triacylglycerol, TAG, or triacylglyceride) is an ester derived from glycerol and three fatty acids. Triglycerides are the main constituents of body fat in humans and other animals, as well as vegetable fat. They are also present in the blood to enable the bidirectional transference of adipose fat and blood glucose from the liver, and are a major component of human skin oils (Wikipedia). De novo biosynthesis of triglycerides is also known as the phosphatidic acid pathway, and it is mainly associated with the liver and adipose tissue. All membrane-localized enzymes are coloured dark green in the image. First, dihydroxyacetone phosphate (or glycerone phosphate) from glycolysis is used by the cytosolic enzyme glycerol-3-phosphate dehydrogenase [NAD(+)] to synthesize sn-glycerol 3-phosphate. Second, the mitochondrial outer membrane enzyme glycerol-3-phosphate acyltransferase esterifies an acyl-group to the sn-1 position of sn-glycerol 3-phosphate to form 1-acyl-sn-glycerol 3-phosphate (lysophosphatidic acid or LPA). The next three steps are localized to the endoplasmic reticulum membrane. The enzyme 1-acyl-sn-glycerol-3-phosphate acyltransferase converts LPA into phosphatidic acid (1,2-diacyl-sn-glycerol 3-phosphate) by esterifying an acyl-group to the sn-2 position of the glycerol backbone. Next, magnesium-dependent phosphatidate phosphatase catalyzes the conversion of phosphatidic acid into diacylglycerol. Last, the enzyme diacylglycerol O-acyltransferase synthesizes triacylglycerol from diacylglycerol and a fatty acyl-CoA.

Reactions
1. NADH + Dihydroxyacetone phosphate + Hydrogen Ion => NAD + Glycerol 3-phosphate; catalyst: Glycerol-3-phosphate dehydrogenase [NAD(+)], cytoplasmic (Gpd1l)
2. Glycerol 3-phosphate + cis-Vaccenoyl-CoA => Coenzyme A + LPA(18:1(11Z)/0:0); catalyst: Glycerol-3-phosphate acyltransferase 2, mitochondrial (Gpat2)
3. Transport: LPA(18:1(11Z)/0:0) [Mitochondrial Outer Membrane] => LPA(18:1(11Z)/0:0) [Endoplasmic Reticulum Membrane]
4. Eicosanoyl-CoA + LPA(18:1(11Z)/0:0) => Coenzyme A + PA(18:1(11Z)/20:0); catalyst: 1-acylglycerol-3-phosphate O-acyltransferase 1
5. Water + PA(18:1(11Z)/20:0) => DG(18:1(11Z)/20:0/0:0) + Phosphate; catalyst: Lipin 2
6. DG(18:1(11Z)/20:0/0:0) + Eicosadienoyl-CoA => Coenzyme A + TG(18:1(11Z)/20:0/20:2(11Z,14Z)); catalyst: Diacylglycerol O-acyltransferase (Dgat1)

Linked pathways
Glycolysis via Dihydroxyacetone phosphate

Proteins
Glycerol-3-phosphate dehydrogenase [NAD(+)] (Gpd1l, D3ZAP9); Glycerol-3-phosphate acyltransferase 2, mitochondrial (Gpat2, D3ZI76); 1-acylglycerol-3-phosphate O-acyltransferase 1; Lipin 2; Diacylglycerol O-acyltransferase 1 (Dgat1, Q9ERM3)

Metabolites
Coenzyme A; DG(18:1(11Z)/20:0/0:0); Dihydroxyacetone phosphate; Eicosadienoyl-CoA; Eicosanoyl-CoA; Glycerol 3-phosphate; Hydrogen Ion; LPA(18:1(11Z)/0:0); NAD; NADH; PA(18:1(11Z)/20:0); Phosphate; TG(18:1(11Z)/20:0/20:2(11Z,14Z)); Water; cis-Vaccenoyl-CoA